One subsystem of Path2Models BMID000000142208, a genome-scale metabolic model of Streptococcus suis SC070731: 1 reaction and 1 gene.
The model assigns no subsystems; reactions are grouped by the KEGG pathway of their KEGG reaction, so a group may be only a fragment of its pathway. Arrows are two-way because the pipeline did not curate directions.

- H(+) + beta-D-glucose 6-phosphate(2-) + ADP <=> ATP + D-glucopyranose in the intracellular. ATP:D-glucose 6-phosphotransferase (EC 2.7.1.1, 2.7.1.2), encoded by NJAUSS_0871.

Subsystem: Butirosin and neomycin biosynthesis